# Histidine metabolism - Bacillus cereus AH820
KEGG pathway bcu00340
Organism: Bacillus cereus AH820 (Prokaryotes > Bacteria > Bacilli > Bacillus)
The steps and any description are KEGG's general ones. This genome's genes are matched to them by orthology.
Class: Metabolism > Amino acid metabolism

Histidine biosynthesis, PRPP => histidine (module M00026, complete in this genome)
Step 1: 5-Phospho-alpha-D-ribose 1-diphosphate <=> 1-(5-Phospho-D-ribosyl)-ATP. 1-(5-Phospho-D-ribosyl)-ATP + Diphosphate <=> ATP + 5-Phospho-alpha-D-ribose 1-diphosphate (R01071, EC 2.4.2.17). Catalysed by ATP phosphoribosyltransferase: hisG (BCAH820_1496); ATP phosphoribosyltransferase regulatory subunit: hisZ (BCAH820_1495).
Step 2: 1-(5-Phospho-D-ribosyl)-ATP => Phosphoribosyl-AMP. 1-(5-Phospho-D-ribosyl)-ATP + H2O <=> Phosphoribosyl-AMP + Diphosphate (R04035, EC 3.6.1.31). Catalysed by phosphoribosyl-ATP pyrophosphohydrolase: hisI (BCAH820_1503).
Step 3: Phosphoribosyl-AMP => 5-(5-Phospho-D-ribosylaminoformimino)-1-(5-phosphoribosyl)-imidazole-4-carboxamide. Phosphoribosyl-AMP + H2O <=> 5-(5-Phospho-D-ribosylaminoformimino)-1-(5-phosphoribosyl)-imidazole-4-carboxamide (R04037, EC 3.5.4.19). Catalysed by phosphoribosyl-AMP cyclohydrolase: hisE (BCAH820_1502).
Step 4: 5-(5-Phospho-D-ribosylaminoformimino)-1-(5-phosphoribosyl)-imidazole-4-carboxamide <=> N-(5'-Phospho-D-1'-ribulosylformimino)-5-amino-1-(5''-phospho-D-ribosyl)-4-imidazolecarboxamide (R04640, EC 5.3.1.16). Catalysed by phosphoribosylformimino-5-aminoimidazole carboxamide ribotide isomerase: hisA (BCAH820_1500).
Step 5: N-(5'-Phospho-D-1'-ribulosylformimino)-5-amino-1-(5''-phospho-D-ribosyl)-4-imidazolecarboxamide => D-erythro-1-(Imidazol-4-yl)glycerol 3-phosphate. N-(5'-Phospho-D-1'-ribulosylformimino)-5-amino-1-(5''-phospho-D-ribosyl)-4-imidazolecarboxamide + L-Glutamine <=> D-erythro-1-(Imidazol-4-yl)glycerol 3-phosphate + 1-(5'-Phosphoribosyl)-5-amino-4-imidazolecarboxamide + L-Glutamate (R04558, EC 4.3.2.10). Catalysed by imidazole glycerol-phosphate synthase subunit HisF: hisF (BCAH820_1501); imidazole glycerol-phosphate synthase subunit HisH: hisH (BCAH820_1499).
Step 6: D-erythro-1-(Imidazol-4-yl)glycerol 3-phosphate => 3-(Imidazol-4-yl)-2-oxopropyl phosphate. D-erythro-1-(Imidazol-4-yl)glycerol 3-phosphate <=> 3-(Imidazol-4-yl)-2-oxopropyl phosphate + H2O (R03457, EC 4.2.1.19). Catalysed by imidazoleglycerol-phosphate dehydratase: hisB (BCAH820_1498).
Step 7: 3-(Imidazol-4-yl)-2-oxopropyl phosphate <=> L-Histidinol phosphate. L-Histidinol phosphate + 2-Oxoglutarate <=> 3-(Imidazol-4-yl)-2-oxopropyl phosphate + L-Glutamate (R03243, EC 2.6.1.9). Catalysed by histidinol-phosphate aminotransferase: hisC1 (BCAH820_1612), hisC2 (BCAH820_2955).
Step 8: L-Histidinol phosphate => L-Histidinol. L-Histidinol phosphate + H2O <=> L-Histidinol + Orthophosphate (R03013, EC 3.1.3.15). Catalysed by histidinol-phosphatase (PHP family): BCAH820_1504.
Step 9: L-Histidinol => L-Histidinal. L-Histidinol + NAD+ <=> L-Histidinal + NADH + H+ (R03012, EC 1.1.1.23). Catalysed by histidinol dehydrogenase: hisD (BCAH820_1497).
Step 10: L-Histidinal => L-Histidine. L-Histidinal + H2O + NAD+ <=> L-Histidine + NADH + H+ (R01163, EC 1.1.1.23). Catalysed by histidinol dehydrogenase: hisD.

Histidine degradation, histidine => N-formiminoglutamate => glutamate (module M00045, complete in this genome)
Step 1: L-Histidine => Urocanate. L-Histidine <=> Urocanate + Ammonia (R01168, EC 4.3.1.3). Catalysed by histidine ammonia-lyase: hutH (BCAH820_3662).
Step 2: Urocanate => 4-Imidazolone-5-propanoate. 4-Imidazolone-5-propanoate <=> Urocanate + H2O (R02914, EC 4.2.1.49). Catalysed by urocanate hydratase: hutU (BCAH820_3661).
Step 3: 4-Imidazolone-5-propanoate => N-Formimino-L-glutamate. 4-Imidazolone-5-propanoate + H2O <=> N-Formimino-L-glutamate (R02288, EC 3.5.2.7). Catalysed by imidazolonepropionase: hutI (BCAH820_3660).
Step 4: N-Formimino-L-glutamate => N-Formyl-L-glutamate. Reaction R02286. No gene is listed for this step.
Step 5: N-Formyl-L-glutamate => L-Glutamate. Reaction R00525. No gene is listed for this step.
* Alternative to steps 4-5: N-Formimino-L-glutamate => L-Glutamate. N-Formimino-L-glutamate + H2O <=> L-Glutamate + Formamide (R02285, EC 3.5.3.8). Catalysed by formiminoglutamase: hutG (BCAH820_3659).

Further reactions
* Imidazole-4-acetaldehyde => Imidazole-4-acetate. Imidazole-4-acetaldehyde + NAD+ + H2O <=> Imidazole-4-acetate + NADH + H+ (R04065, EC 1.2.1.3). Catalysed by aldehyde dehydrogenase (NAD+): BCAH820_1374, BCAH820_2837, dhaS (BCAH820_3562).

Compounds on the reference map, across all species
L-Glutamate; 2-Oxoglutarate; L-Aspartate; 5-Phospho-alpha-D-ribose 1-diphosphate; L-Histidine; Carnosine; Histamine; N-Formimino-L-glutamate; Urocanate; L-Histidinol; N-Formyl-L-aspartate; N-Formyl-L-glutamate; L-Histidinol phosphate; N(pi)-Methyl-L-histidine; beta-Alanyl-N(pi)-methyl-L-histidine; 3-(Imidazol-4-yl)-2-oxopropyl phosphate; L-Histidinal; 1-(5-Phospho-D-ribosyl)-ATP; Phosphoribosyl-AMP; Imidazole-4-acetate; Imidazol-5-yl-pyruvate; N-Formimino-L-aspartate; 4-Imidazolone-5-propanoate; 1-(5-Phosphoribosyl)imidazole-4-acetate; D-erythro-1-(Imidazol-4-yl)glycerol 3-phosphate; 1-(5'-Phosphoribosyl)-5-amino-4-imidazolecarboxamide; 5-(5-Phospho-D-ribosylaminoformimino)-1-(5-phosphoribosyl)-imidazole-4-carboxamide; N-(5'-Phospho-D-1'-ribulosylformimino)-5-amino-1-(5''-phospho-D-ribosyl)-4-imidazolecarboxamide; N-Methylhistamine; Imidazole-4-acetaldehyde; (1-Ribosylimidazole)-4-acetate; 4-Imidazolone-5-acetate; 4-(beta-Acetylaminoethyl)imidazole; Hydantoin-5-propionate; Imidazole lactate; Ergothioneine; Thiourocanic acid; 4-Oxoglutaramate; Hercynine; Methylimidazole acetaldehyde; Methylimidazoleacetic acid; N-Carbamyl-L-glutamate; Isoglutamine; Formylisoglutamine; Dihydrourocanate; S-(Hercyn-2-yl)-L-cysteine S-oxide; gamma-L-Glutamyl-S-(hercyn-2-yl)-L-cysteine S-oxide

Modules complete in this genome
* Histidine biosynthesis, PRPP => histidine (M00026)
* Histidine degradation, histidine => N-formiminoglutamate => glutamate (M00045)

Related pathways
* Pentose phosphate pathway; Purine metabolism; Alanine, aspartate and glutamate metabolism
